# Metabolic pathways - Ferroplasma acidarmanus (part 2 of 5)
KEGG pathway fac01100
Organism: Ferroplasma acidarmanus (Prokaryotes > Archaea > Thermoplasmatota > Ferroplasma)
Projected from a reference pathway through KEGG orthologs, so not all of it need apply to this organism.

C10-C20 isoprenoid biosynthesis, bacteria (module M00364, complete in this genome):
1) Dimethylallyl diphosphate + Isopentenyl diphosphate <=> Geranyl diphosphate. Dimethylallyl diphosphate + Isopentenyl diphosphate <=> Diphosphate + Geranyl diphosphate (R01658, EC 2.5.1.1). Catalysed by geranylgeranyl diphosphate synthase, type I: FACI_IFERC01G1283.
2) Geranyl diphosphate + Isopentenyl diphosphate <=> trans,trans-Farnesyl diphosphate. Geranyl diphosphate + Isopentenyl diphosphate <=> Diphosphate + trans,trans-Farnesyl diphosphate (R02003, EC 2.5.1.10). Catalysed by geranylgeranyl diphosphate synthase, type I: FACI_IFERC01G1283.
3) trans,trans-Farnesyl diphosphate + Isopentenyl diphosphate <=> Geranylgeranyl diphosphate. trans,trans-Farnesyl diphosphate + Isopentenyl diphosphate <=> Diphosphate + Geranylgeranyl diphosphate (R02061, EC 2.5.1.29). Catalysed by geranylgeranyl diphosphate synthase, type I: FACI_IFERC01G1283.

Pyruvate oxidation, pyruvate => acetyl-CoA (module M00307, complete in this genome):
1) Pyruvate + Thiamin diphosphate => 2-(alpha-Hydroxyethyl)thiamine diphosphate. Pyruvate + Thiamin diphosphate <=> 2-(alpha-Hydroxyethyl)thiamine diphosphate + CO2 (R00014, EC 1.2.4.1, 2.2.1.6). Catalysed by pyruvate dehydrogenase E1 component subunit alpha: FACI_IFERC01G0866; pyruvate dehydrogenase E1 component subunit beta: FACI_IFERC01G0867; acetolactate synthase I/II/III large subunit: FACI_IFERC01G0331.
2) 2-(alpha-Hydroxyethyl)thiamine diphosphate + Enzyme N6-(lipoyl)lysine <=> [Dihydrolipoyllysine-residue acetyltransferase] S-acetyldihydrolipoyllysine + Thiamin diphosphate (R03270, EC 1.2.4.1). Catalysed by pyruvate dehydrogenase E1 component subunit alpha: FACI_IFERC01G0866; pyruvate dehydrogenase E1 component subunit beta: FACI_IFERC01G0867.
3) [Dihydrolipoyllysine-residue acetyltransferase] S-acetyldihydrolipoyllysine => Acetyl-CoA + Enzyme N6-(dihydrolipoyl)lysine. Acetyl-CoA + Enzyme N6-(dihydrolipoyl)lysine <=> CoA + [Dihydrolipoyllysine-residue acetyltransferase] S-acetyldihydrolipoyllysine (R02569, EC 2.3.1.12). Catalysed by pyruvate dehydrogenase E2 component (dihydrolipoyllysine-residue acetyltransferase): FACI_IFERC01G0868.
Alternative to steps 1-3: Pyruvate <=> Acetyl-CoA. Pyruvate + CoA + NAD+ <=> Acetyl-CoA + CO2 + NADH + H+ (R00209, EC 1.2.1.104). Catalysed by pyruvate dehydrogenase E1 component subunit alpha: FACI_IFERC01G0866; pyruvate dehydrogenase E1 component subunit beta: FACI_IFERC01G0867; dihydrolipoyl dehydrogenase: FACI_IFERC01G0869, FACI_IFERC01G1839; pyruvate dehydrogenase E2 component (dihydrolipoyllysine-residue acetyltransferase): FACI_IFERC01G0868. Alternatively: 2 Reduced ferredoxin + Acetyl-CoA + CO2 + 2 H+ <=> 2 Oxidized ferredoxin + Pyruvate + CoA (R01196, EC 1.2.7.11). Catalysed by 2-oxoglutarate/2-oxoacid ferredoxin oxidoreductase subunit alpha: FACI_IFERC01G1588, FACI_IFERC01G1738; 2-oxoglutarate/2-oxoacid ferredoxin oxidoreductase subunit beta: FACI_IFERC01G1589, FACI_IFERC01G1739.
4) Enzyme N6-(dihydrolipoyl)lysine <=> Enzyme N6-(lipoyl)lysine. Enzyme N6-(dihydrolipoyl)lysine + NAD+ <=> Enzyme N6-(lipoyl)lysine + NADH + H+ (R07618, EC 1.8.1.4). Catalysed by dihydrolipoyl dehydrogenase: FACI_IFERC01G0869, FACI_IFERC01G1839.

Arginine biosynthesis, ornithine => arginine (module M00844, complete in this genome):
1) Carbamoyl phosphate + L-Ornithine <=> L-Citrulline. Carbamoyl phosphate + L-Ornithine <=> Orthophosphate + L-Citrulline (R01398, EC 2.1.3.3). Catalysed by ornithine carbamoyltransferase: FACI_IFERC01G0417, FACI_IFERC01G0631.
2) L-Citrulline + L-Aspartate <=> N-(L-Arginino)succinate. ATP + L-Citrulline + L-Aspartate <=> AMP + Diphosphate + N-(L-Arginino)succinate (R01954, EC 6.3.4.5). Catalysed by argininosuccinate synthase: FACI_IFERC01G0965.
3) N-(L-Arginino)succinate <=> L-Arginine + Fumarate. N-(L-Arginino)succinate <=> Fumarate + L-Arginine (R01086, EC 4.3.2.1). Catalysed by argininosuccinate lyase: FACI_IFERC01G0964.

CAM (Crassulacean acid metabolism), dark (module M00168, complete in this genome):
1) Phosphoenolpyruvate + CO2 <=> Oxaloacetate. Orthophosphate + Oxaloacetate <=> H2O + Phosphoenolpyruvate + CO2 (R00345, EC 4.1.1.31). Catalysed by phosphoenolpyruvate carboxylase: FACI_IFERC01G0118.
2) Oxaloacetate <=> (S)-Malate. (S)-Malate + NAD+ <=> Oxaloacetate + NADH + H+ (R00342, EC 1.1.1.37). Catalysed by malate dehydrogenase: FACI_IFERC01G1744.

Lipoic acid biosynthesis, plants and bacteria, octanoyl-ACP => dihydrolipoyl-E2/H (module M00881, complete in this genome):
1) Octanoyl-[acp] <=> [Lipoyl-carrier protein E2]-N6-octanoyl-L-lysine. Reaction R12427. No gene is listed for this step.
2) [Lipoyl-carrier protein E2]-N6-octanoyl-L-lysine <=> Enzyme N6-(dihydrolipoyl)lysine. [Lipoyl-carrier protein E2]-N6-octanoyl-L-lysine + [Fe-S] cluster scaffold protein carrying a [4Fe-4S]2+ cluster + 2 S-Adenosyl-L-methionine + 2 Reduced [2Fe-2S] ferredoxin + 8 H+ <=> Enzyme N6-(dihydrolipoyl)lysine + [Fe-S] cluster scaffold protein + 2 Hydrogen sulfide + 4 Fe2+ + 2 L-Methionine + 2 5'-Deoxyadenosine + 2 Oxidized [2Fe-2S] ferredoxin (R12423, EC 2.8.1.8). Catalysed by lipoyl synthase: FACI_IFERC01G0865.
3) From the substrate of step 1: Octanoyl-[acp] <=> [Glycine cleavage system H]-N6-octanoyl-L-lysine. Reaction R12428. No gene is listed for this step.
4) [Glycine cleavage system H]-N6-octanoyl-L-lysine <=> Dihydrolipoylprotein. [Glycine cleavage system H]-N6-octanoyl-L-lysine + [Fe-S] cluster scaffold protein carrying a [4Fe-4S]2+ cluster + 2 S-Adenosyl-L-methionine + 2 Reduced [2Fe-2S] ferredoxin + 8 H+ <=> Dihydrolipoylprotein + [Fe-S] cluster scaffold protein + 2 Hydrogen sulfide + 4 Fe2+ + 2 L-Methionine + 2 5'-Deoxyadenosine + 2 Oxidized [2Fe-2S] ferredoxin (R12424, EC 2.8.1.8). Catalysed by lipoyl synthase: FACI_IFERC01G0865.

Citrate cycle (TCA cycle, Krebs cycle) (module M00009, partly present):
1) Acetyl-CoA + Oxaloacetate <=> Citrate. Reaction R00351 (FACI_IFERC01G0185, FACI_IFERC01G0249), as in step 1 of module M00010.
2) Citrate <=> Isocitrate. Reaction R01325 (FACI_IFERC01G1728), as in step 2 of module M00010. Then: Reaction R01900 (FACI_IFERC01G1728), as in step 2 of module M00010. Alternatively: Reaction R01324 (FACI_IFERC01G1728), as in step 2 of module M00010.
3) Isocitrate <=> 2-Oxoglutarate. Reaction R01899 (FACI_IFERC01G0368, FACI_IFERC01G0736), as in step 3 of module M00010. Then: Reaction R00268 (FACI_IFERC01G0368, FACI_IFERC01G0736), as in step 3 of module M00010. Alternatively: Reaction R00267 (FACI_IFERC01G0368, FACI_IFERC01G0736), as in step 3 of module M00010.
4) 2-Oxoglutarate + Enzyme N6-(lipoyl)lysine => [Dihydrolipoyllysine-residue succinyltransferase] S-succinyldihydrolipoyllysine. Reaction R00621 then R03316 or R01700. No gene is listed for this step.
5) [Dihydrolipoyllysine-residue succinyltransferase] S-succinyldihydrolipoyllysine => Succinyl-CoA + Enzyme N6-(dihydrolipoyl)lysine. Reaction R02570. No gene is listed for this step.
6) Enzyme N6-(dihydrolipoyl)lysine <=> Enzyme N6-(lipoyl)lysine. Reaction R07618 (FACI_IFERC01G0869, FACI_IFERC01G1839), as in step 4 of module M00307.
Alternative to steps 4-5: 2-Oxoglutarate <=> Succinyl-CoA. 2 Reduced ferredoxin + Succinyl-CoA + CO2 + 2 H+ <=> 2 Oxidized ferredoxin + 2-Oxoglutarate + CoA (R01197, EC 1.2.7.11, 1.2.7.3). Catalysed by 2-oxoglutarate/2-oxoacid ferredoxin oxidoreductase subunit alpha: FACI_IFERC01G1588, FACI_IFERC01G1738; 2-oxoglutarate/2-oxoacid ferredoxin oxidoreductase subunit beta: FACI_IFERC01G1589, FACI_IFERC01G1739.
7) Succinyl-CoA <=> Succinate. ATP + Succinate + CoA <=> ADP + Orthophosphate + Succinyl-CoA (R00405, EC 6.2.1.5). Catalysed by succinyl-CoA synthetase alpha subunit: FACI_IFERC01G1736; succinyl-CoA synthetase beta subunit: FACI_IFERC01G1735.
8) Succinate <=> Fumarate. Quinone + Succinate <=> Hydroquinone + Fumarate (R02164, EC 1.3.5.1). Catalysed by succinate dehydrogenase flavoprotein subunit: FACI_IFERC01G1743; succinate dehydrogenase iron-sulfur subunit: FACI_IFERC01G1742; succinate dehydrogenase cytochrome b subunit: FACI_IFERC01G1741; succinate dehydrogenase subunit D: FACI_IFERC01G1740.
9) Fumarate <=> (S)-Malate. Reaction R01082. No gene is listed for this step.
10) (S)-Malate <=> Oxaloacetate. Reaction R00342 (FACI_IFERC01G1744), as in step 2 of module M00168.

Cobalamin biosynthesis, anaerobic, uroporphyrinogen III => sirohydrochlorin => cobyrinate a,c-diamide (module M00924, partly present):
1) Uroporphyrinogen III <=> Precorrin 2. 2 S-Adenosyl-L-methionine + Uroporphyrinogen III <=> 2 S-Adenosyl-L-homocysteine + Precorrin 2 (R03194, EC 2.1.1.107). Catalysed by uroporphyrin-III C-methyltransferase: FACI_IFERC01G1326.
2) Precorrin 2 <=> Sirohydrochlorin. Precorrin 2 + NAD+ <=> Sirohydrochlorin + NADH + H+ (R03947, EC 1.3.1.76). Catalysed by precorrin-2 dehydrogenase: FACI_IFERC01G1635.
3) Sirohydrochlorin <=> Cobalt-sirohydrochlorin. Reaction R05807. No gene is listed for this step.
4) Cobalt-sirohydrochlorin <=> Cobalt-factor III. Cobalt-sirohydrochlorin + S-Adenosyl-L-methionine <=> Cobalt-factor III + S-Adenosyl-L-homocysteine (R05808, EC 2.1.1.151). Catalysed by precorrin-2/cobalt-factor-2 C20-methyltransferase: FACI_IFERC01G1324.
5) Cobalt-factor III <=> Cobalt-precorrin 4. S-Adenosyl-L-methionine + Cobalt-factor III + Reduced acceptor <=> S-Adenosyl-L-homocysteine + Cobalt-precorrin 4 + Acceptor (R11580, EC 2.1.1.272). Catalysed by precorrin-3B C17-methyltransferase / cobalt-factor III methyltransferase: FACI_IFERC01G0205.
6) Cobalt-precorrin 4 <=> Cobalt-precorrin 5A. Cobalt-precorrin 4 + S-Adenosyl-L-methionine <=> Cobalt-precorrin 5A + S-Adenosyl-L-homocysteine (R05810, EC 2.1.1.271). Catalysed by precorrin-4/cobalt-precorrin-4 C11-methyltransferase: FACI_IFERC01G1323.
7) Cobalt-precorrin 5A <=> Cobalt-precorrin 5B. Cobalt-precorrin 5A + H2O <=> Cobalt-precorrin 5B + Acetaldehyde (R07772, EC 3.7.1.12). Catalysed by cobalt-precorrin 5A hydrolase: FACI_IFERC01G1827.
8) Cobalt-precorrin 5B <=> Cobalt-precorrin 6. Cobalt-precorrin 5B + S-Adenosyl-L-methionine <=> Cobalt-precorrin 6 + S-Adenosyl-L-homocysteine (R07773, EC 2.1.1.195). Catalysed by cobalt-precorrin-5B (C1)-methyltransferase: FACI_IFERC01G0365.
9) Cobalt-precorrin 6 <=> Cobalt-dihydro-precorrin 6. Cobalt-precorrin 6 + NADH + H+ <=> Cobalt-dihydro-precorrin 6 + NAD+ (R05812, EC 1.3.1.106). Catalysed by precorrin-6A/cobalt-precorrin-6A reductase: FACI_IFERC01G0363.
10) Cobalt-dihydro-precorrin 6 <=> Cobalt-precorrin 7. Cobalt-dihydro-precorrin 6 + S-Adenosyl-L-methionine <=> Cobalt-precorrin 7 + S-Adenosyl-L-homocysteine + CO2 (R07774, EC 2.1.1.196). Catalysed by precorrin-6B C5,15-methyltransferase / cobalt-precorrin-6B C5,C15-methyltransferase: FACI_IFERC01G1325.
11) Cobalt-precorrin 7 <=> Cobalt-precorrin 8. Cobalt-precorrin 7 + S-Adenosyl-L-methionine <=> Cobalt-precorrin 8 + S-Adenosyl-L-homocysteine (R07775, EC 2.1.1.289). Catalysed by precorrin-6B C5,15-methyltransferase / cobalt-precorrin-6B C5,C15-methyltransferase: FACI_IFERC01G1325.
12) Cobalt-precorrin 8 <=> Cobyrinate (R05814, EC 5.4.99.60). Catalysed by precorrin-8X/cobalt-precorrin-8 methylmutase: FACI_IFERC01G0364.
13) Cobyrinate <=> Cob(II)yrinate a,c diamide. Cobyrinate + 2 L-Glutamine + 2 ATP + 2 H2O <=> Cob(II)yrinate a,c diamide + 2 L-Glutamate + 2 ADP + 2 Orthophosphate (R05815, EC 6.3.5.11). Catalysed by cobyrinic acid a,c-diamide synthase: FACI_IFERC01G1828.

Dicarboxylate-hydroxybutyrate cycle (module M00374, partly present):
1) Acetyl-CoA <=> Pyruvate. Reaction R01196 (FACI_IFERC01G1588, FACI_IFERC01G1738, FACI_IFERC01G1589, FACI_IFERC01G1739), as in the alternative to steps 1-3 of module M00307.
2) Pyruvate <=> Phosphoenolpyruvate. ATP + Pyruvate + H2O <=> AMP + Phosphoenolpyruvate + Orthophosphate (R00199, EC 2.7.9.2). Catalysed by pyruvate, water dikinase: FACI_IFERC01G0314.
3) Phosphoenolpyruvate <=> Oxaloacetate. Reaction R00345 (FACI_IFERC01G0118), as in step 1 of module M00168.
4) Oxaloacetate <=> (S)-Malate. Reaction R00342 (FACI_IFERC01G1744), as in step 2 of module M00168.
5) (S)-Malate <=> Fumarate. Reaction R01082. No gene is listed for this step.
6) Fumarate <=> Succinate. Reaction R02164 (FACI_IFERC01G1743, FACI_IFERC01G1742, FACI_IFERC01G1741, FACI_IFERC01G1740), as in step 8 of module M00009.
7) Succinate <=> Succinyl-CoA. Reaction R00405 (FACI_IFERC01G1736, FACI_IFERC01G1735), as in step 7 of module M00009.
8) Succinyl-CoA <=> Succinate semialdehyde. Reaction R09280. No gene is listed for this step.
9) Succinate semialdehyde <=> 4-Hydroxybutanoic acid. Reaction R09281. No gene is listed for this step.
10) 4-Hydroxybutanoic acid <=> 4-Hydroxybutyryl-CoA. Reaction R09279. No gene is listed for this step.
11) 4-Hydroxybutyryl-CoA <=> Crotonoyl-CoA. 4-Hydroxybutyryl-CoA <=> Crotonoyl-CoA + H2O (R10782, EC 4.2.1.120). Catalysed by 4-hydroxybutyryl-CoA dehydratase / vinylacetyl-CoA-Delta-isomerase: FACI_IFERC01G0375.
12) Crotonoyl-CoA <=> (S)-3-Hydroxybutanoyl-CoA. (S)-3-Hydroxybutanoyl-CoA <=> Crotonoyl-CoA + H2O (R03026, EC 4.2.1.17). Catalysed by enoyl-CoA hydratase / 3-hydroxyacyl-CoA dehydrogenase: FACI_IFERC01G1530.
13) (S)-3-Hydroxybutanoyl-CoA <=> Acetoacetyl-CoA. (S)-3-Hydroxybutanoyl-CoA + NAD+ <=> Acetoacetyl-CoA + NADH + H+ (R01975, EC 1.1.1.35). Catalysed by enoyl-CoA hydratase / 3-hydroxyacyl-CoA dehydrogenase: FACI_IFERC01G1530.
14) Acetoacetyl-CoA <=> Acetyl-CoA. Reaction R00238 (FACI_IFERC01G0323, FACI_IFERC01G0660, FACI_IFERC01G1028, FACI_IFERC01G0326, FACI_IFERC01G1532), as in step 1 of module M00849.

Glycolysis (Embden-Meyerhof pathway), glucose => pyruvate (module M00001, partly present):
1) alpha-D-Glucose <=> alpha-D-Glucose 6-phosphate. ATP + alpha-D-Glucose <=> ADP + alpha-D-Glucose 6-phosphate (R01786, EC 2.7.1.2). Catalysed by glucokinase: FACI_IFERC01G1266.
2) alpha-D-Glucose 6-phosphate <=> D-Fructose 6-phosphate (R13199, EC 5.3.1.9). Catalysed by glucose/mannose-6-phosphate isomerase: FACI_IFERC01G1583.
3) D-Fructose 6-phosphate <=> D-Fructose 1,6-bisphosphate. Reaction R00756 or R05805. No gene is listed for this step.
4) D-Fructose 1,6-bisphosphate <=> Glycerone phosphate + D-Glyceraldehyde 3-phosphate. Reaction R01068 (FACI_IFERC01G1320), as in step 7 of module M00003.
5) Glycerone phosphate <=> D-Glyceraldehyde 3-phosphate. Reaction R01015 (FACI_IFERC01G1082), as in step 6 of module M00003.
6) D-Glyceraldehyde 3-phosphate <=> 3-Phospho-D-glyceroyl phosphate. Reaction R01061 (FACI_IFERC01G1571), as in step 5 of module M00003. Alternatively: Reaction R01063 (FACI_IFERC01G1571), as in step 5 of module M00003.
7) 3-Phospho-D-glyceroyl phosphate <=> 3-Phospho-D-glycerate. Reaction R01512 (FACI_IFERC01G1387), as in step 4 of module M00003.
8) 3-Phospho-D-glycerate <=> 2-Phospho-D-glycerate. Reaction R01518 (FACI_IFERC01G0252, FACI_IFERC01G0427, FACI_IFERC01G1446, FACI_IFERC01G1458), as in step 3 of module M00003.
9) 2-Phospho-D-glycerate <=> Phosphoenolpyruvate. Reaction R00658 (FACI_IFERC01G1336), as in step 2 of module M00003.
10) Phosphoenolpyruvate <=> Pyruvate. ATP + Pyruvate <=> ADP + Phosphoenolpyruvate (R00200, EC 2.7.1.40). Catalysed by pyruvate kinase: FACI_IFERC01G0707.

Valine/isoleucine biosynthesis, pyruvate => valine / 2-oxobutanoate => isoleucine (module M00019, partly present):
1) Pyruvate <=> (S)-2-Acetolactate. (S)-2-Acetolactate + CO2 <=> 2 Pyruvate (R00226, EC 2.2.1.6). Catalysed by acetolactate synthase I/II/III large subunit: FACI_IFERC01G0331.
2) (S)-2-Acetolactate <=> 3-Hydroxy-3-methyl-2-oxobutanoic acid (R05071, EC 1.1.1.86). Catalysed by ketol-acid reductoisomerase: FACI_IFERC01G0333.
3) 3-Hydroxy-3-methyl-2-oxobutanoic acid => (R)-2,3-Dihydroxy-3-methylbutanoate. (R)-2,3-Dihydroxy-3-methylbutanoate + NADP+ <=> 3-Hydroxy-3-methyl-2-oxobutanoic acid + NADPH + H+ (R04440, EC 1.1.1.86). Catalysed by ketol-acid reductoisomerase: FACI_IFERC01G0333.
Alternative to steps 2-3: (S)-2-Acetolactate => (R)-2,3-Dihydroxy-3-methylbutanoate. (R)-2,3-Dihydroxy-3-methylbutanoate + NADP+ <=> (S)-2-Acetolactate + NADPH + H+ (R04439, EC 1.1.1.86). Catalysed by ketol-acid reductoisomerase: FACI_IFERC01G0333.
4) (R)-2,3-Dihydroxy-3-methylbutanoate <=> 3-Methyl-2-oxobutanoic acid. (R)-2,3-Dihydroxy-3-methylbutanoate <=> 3-Methyl-2-oxobutanoic acid + H2O (R04441, EC 4.2.1.9). Catalysed by dihydroxy-acid dehydratase: FACI_IFERC01G0330.
5) 3-Methyl-2-oxobutanoic acid <=> L-Valine. Reaction R01214. No gene is listed for this step.
6) New starting compound: 2-Oxobutanoate <=> (S)-2-Aceto-2-hydroxybutanoate. Pyruvate + 2-Oxobutanoate <=> (S)-2-Aceto-2-hydroxybutanoate + CO2 (R08648, EC 2.2.1.6). Catalysed by acetolactate synthase I/II/III large subunit: FACI_IFERC01G0331.
7) (S)-2-Aceto-2-hydroxybutanoate <=> (R)-3-Hydroxy-3-methyl-2-oxopentanoate (R05069, EC 1.1.1.86). Catalysed by ketol-acid reductoisomerase: FACI_IFERC01G0333.
8) (R)-3-Hydroxy-3-methyl-2-oxopentanoate => (R)-2,3-Dihydroxy-3-methylpentanoate. (R)-2,3-Dihydroxy-3-methylpentanoate + NADP+ <=> (R)-3-Hydroxy-3-methyl-2-oxopentanoate + NADPH + H+ (R05068, EC 1.1.1.86). Catalysed by ketol-acid reductoisomerase: FACI_IFERC01G0333.
9) (R)-2,3-Dihydroxy-3-methylpentanoate <=> (S)-3-Methyl-2-oxopentanoic acid. (R)-2,3-Dihydroxy-3-methylpentanoate <=> (S)-3-Methyl-2-oxopentanoic acid + H2O (R05070, EC 4.2.1.9). Catalysed by dihydroxy-acid dehydratase: FACI_IFERC01G0330.
10) (S)-3-Methyl-2-oxopentanoic acid <=> L-Isoleucine. Reaction R02199. No gene is listed for this step.

Histidine biosynthesis, PRPP => histidine (module M00026, partly present):
1) 5-Phospho-alpha-D-ribose 1-diphosphate <=> 1-(5-Phospho-D-ribosyl)-ATP. 1-(5-Phospho-D-ribosyl)-ATP + Diphosphate <=> ATP + 5-Phospho-alpha-D-ribose 1-diphosphate (R01071, EC 2.4.2.17). Catalysed by ATP phosphoribosyltransferase: FACI_IFERC01G0531; ATP phosphoribosyltransferase regulatory subunit: FACI_IFERC01G0532.
2) 1-(5-Phospho-D-ribosyl)-ATP <=> Phosphoribosyl-AMP. 1-(5-Phospho-D-ribosyl)-ATP + H2O <=> Phosphoribosyl-AMP + Diphosphate (R04035, EC 3.6.1.31). Catalysed by phosphoribosyl-AMP cyclohydrolase / phosphoribosyl-ATP pyrophosphohydrolase: FACI_IFERC01G0525.
3) Phosphoribosyl-AMP <=> 5-(5-Phospho-D-ribosylaminoformimino)-1-(5-phosphoribosyl)-imidazole-4-carboxamide. Phosphoribosyl-AMP + H2O <=> 5-(5-Phospho-D-ribosylaminoformimino)-1-(5-phosphoribosyl)-imidazole-4-carboxamide (R04037, EC 3.5.4.19). Catalysed by phosphoribosyl-AMP cyclohydrolase / phosphoribosyl-ATP pyrophosphohydrolase: FACI_IFERC01G0525.
4) 5-(5-Phospho-D-ribosylaminoformimino)-1-(5-phosphoribosyl)-imidazole-4-carboxamide <=> N-(5'-Phospho-D-1'-ribulosylformimino)-5-amino-1-(5''-phospho-D-ribosyl)-4-imidazolecarboxamide (R04640, EC 5.3.1.16). Catalysed by phosphoribosylformimino-5-aminoimidazole carboxamide ribotide isomerase: FACI_IFERC01G0527.
5) N-(5'-Phospho-D-1'-ribulosylformimino)-5-amino-1-(5''-phospho-D-ribosyl)-4-imidazolecarboxamide <=> D-erythro-1-(Imidazol-4-yl)glycerol 3-phosphate. N-(5'-Phospho-D-1'-ribulosylformimino)-5-amino-1-(5''-phospho-D-ribosyl)-4-imidazolecarboxamide + L-Glutamine <=> D-erythro-1-(Imidazol-4-yl)glycerol 3-phosphate + 1-(5'-Phosphoribosyl)-5-amino-4-imidazolecarboxamide + L-Glutamate (R04558, EC 4.3.2.10). Catalysed by imidazole glycerol-phosphate synthase subunit HisF: FACI_IFERC01G0526; imidazole glycerol-phosphate synthase subunit HisH: FACI_IFERC01G0528.
6) D-erythro-1-(Imidazol-4-yl)glycerol 3-phosphate <=> 3-(Imidazol-4-yl)-2-oxopropyl phosphate. D-erythro-1-(Imidazol-4-yl)glycerol 3-phosphate <=> 3-(Imidazol-4-yl)-2-oxopropyl phosphate + H2O (R03457, EC 4.2.1.19). Catalysed by imidazoleglycerol-phosphate dehydratase: FACI_IFERC01G0529.
7) 3-(Imidazol-4-yl)-2-oxopropyl phosphate <=> L-Histidinol phosphate. L-Histidinol phosphate + 2-Oxoglutarate <=> 3-(Imidazol-4-yl)-2-oxopropyl phosphate + L-Glutamate (R03243, EC 2.6.1.9). Catalysed by histidinol-phosphate aminotransferase: FACI_IFERC01G0469.
8) L-Histidinol phosphate <=> L-Histidinol. Reaction R03013. No gene is listed for this step.
9) L-Histidinol <=> L-Histidinal. L-Histidinol + NAD+ <=> L-Histidinal + NADH + H+ (R03012, EC 1.1.1.23). Catalysed by histidinol dehydrogenase: FACI_IFERC01G0530.
10) L-Histidinal <=> L-Histidine. L-Histidinal + H2O + NAD+ <=> L-Histidine + NADH + H+ (R01163, EC 1.1.1.23). Catalysed by histidinol dehydrogenase: FACI_IFERC01G0530.

Cobalamin biosynthesis, aerobic, uroporphyrinogen III => precorrin 2 => cobyrinate a,c-diamide (module M00925, partly present):
1) Uroporphyrinogen III <=> Precorrin 2. Reaction R03194 (FACI_IFERC01G1326), as in step 1 of module M00924.
2) Precorrin 2 <=> Precorrin 3A. S-Adenosyl-L-methionine + Precorrin 2 <=> S-Adenosyl-L-homocysteine + Precorrin 3A + H+ (R03948, EC 2.1.1.130). Catalysed by precorrin-2/cobalt-factor-2 C20-methyltransferase: FACI_IFERC01G1324.
3) Precorrin 3A <=> Precorrin 3B. Reaction R05217. No gene is listed for this step.
4) Precorrin 3B <=> Precorrin 4. S-Adenosyl-L-methionine + Precorrin 3B <=> S-Adenosyl-L-homocysteine + Precorrin 4 (R05180, EC 2.1.1.131). Catalysed by precorrin-3B C17-methyltransferase / cobalt-factor III methyltransferase: FACI_IFERC01G0205.
5) Precorrin 4 <=> Precorrin 5. S-Adenosyl-L-methionine + Precorrin 4 <=> S-Adenosyl-L-homocysteine + Precorrin 5 (R05181, EC 2.1.1.133). Catalysed by precorrin-4/cobalt-precorrin-4 C11-methyltransferase: FACI_IFERC01G1323.
6) Precorrin 5 <=> Precorrin 6X. Reaction R05219. No gene is listed for this step.
7) Precorrin 6X <=> Precorrin 6Y. Precorrin 6Y + NADP+ <=> Precorrin 6X + NADPH + H+ (R05150, EC 1.3.1.54). Catalysed by precorrin-6A/cobalt-precorrin-6A reductase: FACI_IFERC01G0363.
8) Precorrin 6Y <=> Precorrin 8X. 2 S-Adenosyl-L-methionine + Precorrin 6Y <=> 2 S-Adenosyl-L-homocysteine + Precorrin 8X + CO2 (R05149, EC 2.1.1.132). Catalysed by precorrin-6B C5,15-methyltransferase / cobalt-precorrin-6B C5,C15-methyltransferase: FACI_IFERC01G1325.
9) Precorrin 8X <=> Hydrogenobyrinate (R05177, EC 5.4.99.61). Catalysed by precorrin-8X/cobalt-precorrin-8 methylmutase: FACI_IFERC01G0364.
10) Hydrogenobyrinate <=> Hydrogenobyrinate a,c diamide. Hydrogenobyrinate + 2 L-Glutamine + 2 ATP + 2 H2O <=> Hydrogenobyrinate a,c diamide + 2 Orthophosphate + 2 L-Glutamate + 2 ADP (R05224, EC 6.3.5.9). Catalysed by cobyrinic acid a,c-diamide synthase: FACI_IFERC01G1828.
11) Hydrogenobyrinate a,c diamide <=> Cob(II)yrinate a,c diamide. Hydrogenobyrinate a,c diamide + Cobalt ion + ATP + H2O <=> Cob(II)yrinate a,c diamide + Orthophosphate + ADP + H+ (R05227, EC 6.6.1.2). Catalysed by cobaltochelatase CobN: FACI_IFERC01G1606.

Deoxyribonucleotide biosynthesis, ADP/GDP/CDP/UDP => dATP/dGTP/dCTP/dUTP (module M00053, partly present):
1) ADP <=> dADP. dADP + Thioredoxin disulfide + H2O <=> Thioredoxin + ADP (R02017, EC 1.17.4.1). Catalysed by ribonucleoside-diphosphate reductase alpha chain: FACI_IFERC01G0651.
2) dADP <=> dATP. ATP + dADP <=> ADP + dATP (R01137, EC 2.7.4.6). Catalysed by nucleoside-diphosphate kinase: FACI_IFERC01G1613.
3) New starting compound: GDP <=> dGDP. dGDP + Thioredoxin disulfide + H2O <=> GDP + Thioredoxin (R02019, EC 1.17.4.1). Catalysed by ribonucleoside-diphosphate reductase alpha chain: FACI_IFERC01G0651.
4) dGDP <=> dGTP. ATP + dGDP <=> ADP + dGTP (R01857, EC 2.7.4.6). Catalysed by nucleoside-diphosphate kinase: FACI_IFERC01G1613.
5) New starting compound: CDP <=> dCDP. dCDP + Thioredoxin disulfide + H2O <=> Thioredoxin + CDP (R02024, EC 1.17.4.1). Catalysed by ribonucleoside-diphosphate reductase alpha chain: FACI_IFERC01G0651.
6) dCDP <=> dCTP. ATP + dCDP <=> ADP + dCTP (R02326, EC 2.7.4.6). Catalysed by nucleoside-diphosphate kinase: FACI_IFERC01G1613.
7) New starting compound: UDP <=> dUDP. dUDP + Thioredoxin disulfide + H2O <=> Thioredoxin + UDP (R02018, EC 1.17.4.1). Catalysed by ribonucleoside-diphosphate reductase alpha chain: FACI_IFERC01G0651.
8) dUDP <=> dUTP. ATP + dUDP <=> ADP + dUTP (R02331, EC 2.7.4.6). Catalysed by nucleoside-diphosphate kinase: FACI_IFERC01G1613.

Heme biosynthesis, plants and bacteria, glutamate => heme (module M00121, partly present):
1) L-Glutamate <=> L-Glutamyl-tRNA(Glu). tRNA(Glu) + L-Glutamate + ATP <=> L-Glutamyl-tRNA(Glu) + Diphosphate + AMP (R05578, EC 6.1.1.17). Catalysed by glutamyl-tRNA synthetase: FACI_IFERC01G1358.
2) L-Glutamyl-tRNA(Glu) <=> (S)-4-Amino-5-oxopentanoate. L-Glutamyl-tRNA(Glu) + NADPH + H+ <=> (S)-4-Amino-5-oxopentanoate + tRNA(Glu) + NADP+ (R04109, EC 1.2.1.70). Catalysed by glutamyl-tRNA reductase: FACI_IFERC01G1710.
3) (S)-4-Amino-5-oxopentanoate <=> 5-Aminolevulinate. 5-Aminolevulinate <=> (S)-4-Amino-5-oxopentanoate (R02272, EC 5.4.3.8). Catalysed by glutamate-1-semialdehyde 2,1-aminomutase: FACI_IFERC01G1169.
4) 5-Aminolevulinate <=> Porphobilinogen. 2 5-Aminolevulinate <=> Porphobilinogen + 2 H2O (R00036, EC 4.2.1.24). Catalysed by porphobilinogen synthase: FACI_IFERC01G0422.
5) Porphobilinogen <=> Hydroxymethylbilane. 4 Porphobilinogen + H2O <=> Hydroxymethylbilane + 4 Ammonia (R00084, EC 2.5.1.61). Catalysed by hydroxymethylbilane synthase: FACI_IFERC01G1170.
6) Hydroxymethylbilane <=> Uroporphyrinogen III. Hydroxymethylbilane <=> Uroporphyrinogen III + H2O (R03165, EC 4.2.1.75). Catalysed by uroporphyrinogen-III synthase: FACI_IFERC01G1171.
7) Uroporphyrinogen III <=> Coproporphyrinogen III. Uroporphyrinogen III <=> Coproporphyrinogen III + 4 CO2 (R03197, EC 4.1.1.37). Catalysed by uroporphyrinogen decarboxylase: FACI_IFERC01G1481.
8) Coproporphyrinogen III <=> Protoporphyrinogen IX. Reaction R03220 or R06895. No gene is listed for this step.
9) Protoporphyrinogen IX <=> Protoporphyrin. Reaction R03222 or R09489 or R12605. No gene is listed for this step.
10) Protoporphyrin <=> Heme. Protoporphyrin + Fe2+ <=> Heme + 2 H+ (R00310, EC 4.98.1.1). Catalysed by protoporphyrin/coproporphyrin ferrochelatase: FACI_IFERC01G1484.

Methionine biosynthesis, aspartate => homoserine => methionine (module M00017, partly present):
1) L-Aspartate <=> 4-Phospho-L-aspartate. Reaction R00480 (FACI_IFERC01G0216), as in step 1 of module M00018.
2) 4-Phospho-L-aspartate <=> L-Aspartate 4-semialdehyde. Reaction R02291 (FACI_IFERC01G0217), as in step 2 of module M00018.
3) L-Aspartate 4-semialdehyde <=> L-Homoserine. Reaction R01773 (FACI_IFERC01G1367), as in step 3 of module M00018. Alternatively: Reaction R01775 (FACI_IFERC01G1367), as in step 3 of module M00018.
4) L-Homoserine <=> O-Succinyl-L-homoserine. Reaction R01777. No gene is listed for this step.
5) O-Succinyl-L-homoserine <=> L-Cystathionine. O-Succinyl-L-homoserine + L-Cysteine <=> L-Cystathionine + Succinate (R03260, EC 2.5.1.48). Catalysed by cystathionine gamma-synthase: FACI_IFERC01G0923, FACI_IFERC01G1268.
6) From the product of step 3: L-Homoserine <=> O-Phospho-L-homoserine. Reaction R01771 (FACI_IFERC01G0922), as in step 4 of module M00018.
7) O-Phospho-L-homoserine <=> L-Cystathionine. Reaction R13363. No gene is listed for this step.
8) L-Cystathionine <=> L-Homocysteine. Reaction R01286. No gene is listed for this step.
9) L-Homocysteine <=> L-Methionine. 5-Methyltetrahydropteroyltri-L-glutamate + L-Homocysteine <=> Tetrahydropteroyltri-L-glutamate + L-Methionine (R04405, EC 2.1.1.14). Catalysed by 5-methyltetrahydropteroyltriglutamate--homocysteine methyltransferase: FACI_IFERC01G1262, FACI_IFERC01G1263.

PreQ1 biosynthesis, GTP => 7-Aminomethyl-7-deazaguanine (module M00988, partly present):
1) GTP <=> Formamidopyrimidine nucleoside triphosphate. GTP + H2O <=> Formamidopyrimidine nucleoside triphosphate (R00428, EC 3.5.4.16). Catalysed by GTP cyclohydrolase IA: FACI_IFERC01G1750.
